L-lysine degradation V in an organism or community that the file does not name
Subsystem of protein (wtscott31/megasphaera-mjr8396c-gem), a genome-scale metabolic model of an organism or community that the file does not name. It holds 6 reactions and 3 genes.

1. glutamine racemase, EC 5.1.1.10, 5.1.1.1
   L-Glutamine <-> D-Glutamine  (cytosol)
   Genes: WP_003808927.1 or WP_033499216.1
   KEGG R00579; MetaNetX MNXR106589

2. serine racemase, EC 5.1.1.10, 5.1.1.1
   L-Serine <-> D-Serine  (cytosol)
   Genes: WP_003808927.1 or WP_033499216.1
   KEGG R00589; MetaNetX MNXR104348

3. ornithine racemase, EC 5.1.1.10, 5.1.1.1
   Ornithine <-> D-Ornithine  (cytosol)
   Genes: WP_003808927.1 or WP_033499216.1
   KEGG R00672; MetaNetX MNXR106636

4. 2-Amino-3-mercaptopropionic acid racemase, EC 5.1.1.10, 5.1.1.1
   L-Cysteine <-> D-Cysteine  (cytosol)
   Genes: WP_003808927.1 or WP_033499216.1
   KEGG R00903; MetaNetX MNXR106740

5. L-2-Aminoadipate:2-oxoglutarate aminotransferase, EC 2.6.1.39
   2-Oxoglutarate + L-2-Aminoadipate <-> L-Glutamate + 2-Oxoadipate  (cytosol)
   Genes: WP_173401851.1
   KEGG R01939; MetaNetX MNXR95160

6. amino-acid racemase, EC 5.1.1.10, 5.1.1.1
   L-Amino acid <-> D-Amino acid  (cytosol)
   Genes: WP_003808927.1 or WP_033499216.1
   KEGG R01265; MetaNetX MNXR106895